AGORA2 Escherichia coli KTE13: Glycine, serine, alanine, and threonine metabolism
Organism: Escherichia coli KTE13
22 reactions and 38 genes.

reaction | equation | compartment | EC | gene rule | PMID
Aminoacetone:Oxygen Oxidoreductase (Deaminating) (Flavin-Containing) | ammonioacetone + H2O + O2 → Hydrogen peroxide + methylglyoxal + Ammonium | cytosol | 1.4.3.21, 1.4.3.4, 1.4.3.6 | WAY_RS16070 | -
aspartate kinase, irreversible | L-aspartate + ATP → 4-Phospho-L-aspartate + ADP | cytosol | - | 1169318.3.4163.peg or 1169318.3.4244.peg or 1169318.3.4626.peg | -
aspartate-semialdehyde dehydrogenase | L-Aspartate 4-semialdehyde + NADP+ + phosphate ⇌ 4-Phospho-L-aspartate + H+ + NADPH | cytosol | 1.2.1.11 | 1169318.3.2386_2.peg or 1169318.3.3554_2.peg | -
choline dehydrogenase | Choline + NAD+ → betaine aldehyde + H+ + NADH | cytosol | 1.1.1.-, 1.1.1.1 | WAY_RS21845 or (WP_001389176.1 or WAY_RS16960 or WAY_RS01805 or WAY_RS15655 or WAY_RS05470 or WAY_RS21750 or WP_000855625.1) | -
betaine-aldehyde dehydrogenase | betaine aldehyde + H2O + NAD+ → glycine betaine + 2 H+ + NADH | cytosol | 1.2.1.8 | WAY_RS21840 | -
betaine-aldehyde dehydrogenase | betaine aldehyde + H2O + NADP+ → glycine betaine + 2 H+ + NADPH | cytosol | 1.2.1.8 | WAY_RS21840 | -
homoserine dehydrogenase (NADH) | L-homoserine + NAD+ ⇌ L-Aspartate 4-semialdehyde + H+ + NADH | cytosol | 1.1.1.3 | 1169318.3.4163_1.peg or 1169318.3.4626_1.peg | -
homoserine dehydrogenase (NADPH) | L-homoserine + NADP+ ⇌ L-Aspartate 4-semialdehyde + H+ + NADPH | cytosol | 1.1.1.3 | 1169318.3.4163.peg or 1169318.3.4626.peg | -
homoserine kinase | ATP + L-homoserine → ADP + H+ + O-phosphonato-L-homoserine(2-) | cytosol | 2.7.1.39 | 1169318.3.4627_6.peg | -
Threonine Synthase | H2O + O-phosphonato-L-homoserine(2-) → phosphate + L-threonine | cytosol | 4.2.3.1 | 1169318.3.4628.peg | -
Threonine aldolase | L-threonine → Acetaldehyde + Glycine | cytosol | - | 1169318.3.845.peg | -
glycine-cleavage complex | Glycine + H+ + Lipoylprotein → S-Aminomethyldihydrolipoylprotein + CO2 | cytosol | 1.4.4.2 | WAY_RS08780 | -
glycine cleavage complex | S-Aminomethyldihydrolipoylprotein + 5,6,7,8-Tetrahydrofolate → Dihydrolipolprotein + 5,10-Methylenetetrahydrofolate + Ammonium | cytosol | 2.1.2.10 | (WAY_RS08775 and WAY_RS08770) or (WAY_RS10605 or WP_001028614.1 or WP_000173474.1) | -
glycine-cleavage complex | Dihydrolipolprotein + NAD+ → H+ + Lipoylprotein + NADH | cytosol | 1.8.1.4 | WAY_RS00685 or (WAY_RS08780 and WAY_RS08775) or (unknown gene and WAY_RS08775 and unknown gene) | -
Glycine Hydroxymethyltransferase, Reversible | L-serine + 5,6,7,8-Tetrahydrofolate ⇌ Glycine + H2O + 5,10-Methylenetetrahydrofolate | cytosol | 2.1.2.1 | 1169318.3.2672.peg | -
glycine C-acetyltransferase | Acetyl-CoA + Glycine ⇌ L-2-amino-3-oxobutanoic acid + CoA | cytosol | 2.3.1.29 | 1169318.3.3111_5.peg or 1169318.3.3762_4.peg | -
L-threonine dehydrogenase | NAD+ + L-threonine → L-2-amino-3-oxobutanoic acid + H+ + NADH | cytosol | 1.1.1.103 | 1169318.3.3761.peg | -
L-Threonine Deaminase | L-threonine → 2-Oxobutanoate + Ammonium | cytosol | 4.3.1.19 | 1169318.3.3263_2.peg or 1169318.3.3984_3.peg | -
O-carbamoyl-L-serine ammonia-lyase (decarboxylating; pyruvate-forming) | H2O + H+ + O-Carbamoyl-L-serine ⇌ CO2 + 2 Ammonium + Pyruvate | cytosol | - | WP_000626410.1 | -
Phosphoserine Transaminase | 3-phosphonatooxypyruvate(3-) + L-glutamate → 2-Oxoglutarate + O-Phospho-L-serine | cytosol | 2.6.1.52 | 1169318.3.883_2.peg | -
Phosphoserine Phosphatase (L-Serine) | H2O + O-Phospho-L-serine → phosphate + L-serine | cytosol | 3.1.3.3 | 1169318.3.4610_4.peg | -
d_Serine deaminase | D-serine → Ammonium + Pyruvate | cytosol | 4.3.1.18 | WAY_RS11215 or WP_000426426.1 | -